One subsystem of AGORA2 Escherichia coli 93 001, a genome-scale metabolic model of Escherichia coli 93 001, version 2.01: 30 reactions and 42 genes.

1. homoserine O-succinyltransferase, EC 2.3.1.46
   L-homoserine + Succinyl-CoA → Coenzyme A + O-Succinyl-L-homoserine  (cytosol)
   Genes: 1005481.3.4985.peg

2. O-succinylhomoserine lyase reversible, EC 4.2.99.9
   L-cysteine + O-Succinyl-L-homoserine ⇌ L-cystathionine + proton + Succinate  (cytosol)
   Genes: EC93001_RS26410 or WP_001301705.1

3. cystathionine b-lyase, EC 4.4.1.8
   L-cystathionine + Water → L-homocysteine + Ammonium + Pyruvate  (cytosol)
   Genes: EC93001_RS21185 or WP_001302355.1

4. Adenosylhomocysteinase, EC 3.3.1.1
   S-Adenosyl-L-homocysteine + Water ⇌ Adenosine + L-homocysteine  (cytosol)
   Genes: WP_000891621.1

5. Cystathionine Beta-Synthase, EC 4.2.1.22
   L-homocysteine + L-serine → L-cystathionine + Water  (cytosol)
   Genes: 1005481.3.3298_5.peg or 1005481.3.3304_7.peg

6. Methionine Synthase, EC 2.1.1.13
   5-Methyltetrahydrofolate + L-homocysteine → proton + L-methionine + 5,6,7,8-Tetrahydrofolate  (cytosol)
   Genes: 1005481.3.4991.peg

7. Methionine Adenosyltransferase, EC 2.5.1.6
   ATP + Water + L-methionine → S-Adenosyl-L-methionine + hydrogenphosphate + Diphosphate  (cytosol)
   Genes: EC93001_RS20830 or EC93001_RS32125

8. Methyltransferase, EC 2.1.1.-
   5 Methyltetrahydropteroyltri L glutamate + S-Adenosyl-L-homocysteine + proton ⇌ S-Adenosyl-L-methionine + Tetrahydropteroyltri L glutamate  (cytosol)
   Genes: EC93001_RS25795 or WP_000153902.1

9. S-adenosyl-L-methionine:(S)-coclaurine-N-methyltransferase
   S-Adenosyl-L-methionine + (S)-Coclaurine ⇌ S-Adenosyl-L-homocysteine + proton + (S)-N-Methylcoclaurine  (cytosol)
   Genes: WP_001286577.1 or EC93001_RS12340

10. S-adenosylhomocysteine nucleosidase reversible, EC 3.2.2.9
   S-Adenosyl-L-homocysteine + Water ⇌ Adenine + S-Ribosyl-L-homocysteine  (cytosol)
   Genes: EC93001_RS02060 and EC93001_RS02060

11. S-ribosylhomocysteine cleavage enzyme, EC 4.4.1.21
   S-Ribosyl-L-homocysteine → 4,5-dihydroxy-2,3-pentanedione + L-homocysteine  (cytosol)
   Genes: WP_001130215.1 or EC93001_RS19400

12. 5 methyltetrahydropteroyltriglutamate homocysteine S methyltransferase, EC 2.1.1.14
   5 Methyltetrahydropteroyltri L glutamate + L-homocysteine → L-methionine + Tetrahydropteroyltri L glutamate  (cytosol)
   Genes: 1005481.3.4803_18.peg

13. methionine g lyase, EC 4.4.1.11
   Water + L-methionine → 2-Oxobutanoate + Methanethiol + Ammonium  (cytosol)
   Genes: EC93001_RS14810

14. O-succinylhomoserine lyase (elimination), reversible, EC 4.2.99.9
   Water + O-Succinyl-L-homoserine ⇌ 2-Oxobutanoate + proton + Ammonium + Succinate  (cytosol)
   Genes: WP_001301705.1 or EC93001_RS26410

15. L-methionine methanethiol-lyase
   L-methionine ⇌ 2-Aminobut-2-enoate + Methanethiol  (cytosol)
   Genes: EC93001_RS14810

16. L-methionine-S-oxide reductase, reversible, EC 1.8.4.13, 1.8.4.14
   L-Methionine Sulfoxide + Reduced thioredoxin ⇌ Water + L-methionine + Oxidized thioredoxin  (cytosol)
   Genes: EC93001_RS27885

17. cysteine synthase (Thiosulfate), EC 2.5.1.47
   O-Acetyl-L-serine + Reduced thioredoxin + thiosulfate(2-) ⇌ Acetate + L-cysteine + proton + Sulfite + Oxidized thioredoxin  (cytosol)
   Genes: EC93001_RS18095

18. Cysteine Desulfhydrase, EC 4.4.1.1
   L-cysteine + Water → Hydrogen sulfide + Ammonium + Pyruvate  (cytosol)
   Genes: WP_001302355.1 or EC93001_RS21185

19. cysteine synthase, EC 2.5.1.47
   O-Acetyl-L-serine + Hydrogen sulfide → Acetate + L-cysteine + proton  (cytosol)
   Genes: 1005481.3.3298_5.peg or 1005481.3.3304_7.peg

20. Cysteine Transaminase, EC 2.6.1.1, 2.6.1.3
   2-Oxoglutarate + L-cysteine ⇌ L-glutamate + 3-mercaptopyruvate  (cytosol)
   Genes: WP_000612040.1

21. 2-keto-4-methylthiobutyrate transamination, EC 2.6.1.5, 2.6.1.57
   2-keto-4-methylthiobutyrate + L-glutamate → 2-Oxoglutarate + L-methionine  (cytosol)
   Genes: EC93001_RS04615

22. 3-Mercaptopyruvate:Cyanide Sulfurtransferase, EC 2.8.1.2
   3-mercaptopyruvate + Sulfite → Pyruvate + thiosulfate(2-)  (cytosol)
   Genes: EC93001_RS05810 or WP_000951221.1

23. 3-sulfolactate bisulfite-lyase
   3-Sulfolactate ⇌ proton + Pyruvate + Sulfite  (cytosol)
   Genes: EC93001_RS13255 or WP_001237796.1

24. 3-Mercaptolactate:NAD+ Oxidoreductase, EC 1.1.1.27
   3-Mercaptolactate + Nicotinamide adenine dinucleotide ⇌ proton + 3-mercaptopyruvate + Nicotinamide adenine dinucleotide - reduced  (cytosol)
   Genes: EC93001_RS24330

25. 3-Mercaptopyruvate Sulfurtransferase, EC 2.8.1.2
   hydrogen cyanide + 3-mercaptopyruvate → proton + Pyruvate + thiocyanate  (cytosol)
   Genes: WP_000951221.1 or EC93001_RS05810

26. O-Acetyl-L-homoserine succinate-lyase (adding cysteine), EC 2.5.1.48
   O-Acetyl-L-homoserine + L-cysteine → Acetate + L-cystathionine + proton  (cytosol)
   Genes: 1005481.3.4921.peg

27. S-adenosyl-L-methionine:S-adenosyl-L-methionine 3-amino-3-carboxypropyltransferase
   3 S-Adenosyl-L-methionine ⇌ 3 5-Methylthioadenosine + 4 proton + Nicotianamine  (cytosol)
   Genes: EC93001_RS18095

28. RE3009C
   Phosphoadenosine phosphosulfate + Reduced thioredoxin → 2 proton + adenosine 3,5-bismonophosphate(4-) + Sulfite + Oxidized thioredoxin  (cytosol)
   Genes: (unknown gene and EC93001_RS19780) or (WP_000213028.1 or WP_000534648.1 or WP_000526515.1)

29. Serine acetyltransferase (EC 2.3.1.30)
   Acetyl-CoA + L-serine → O-Acetyl-L-serine + Coenzyme A  (cytosol)
   Genes: 1005481.3.2677_1.peg or 1005481.3.4542_1.peg or 1005481.3.618_4.peg

30. L-Serine Ammonia-Lyase Ec:4.3.1.17
   L-serine → Ammonium + Pyruvate  (cytosol)
   Genes: (WP_000622104.1 or WP_000624305.1) or ((EC93001_RS19975 or EC93001_RS21710 or EC93001_RS14115) and (EC93001_RS14115 or EC93001_RS19975 or EC93001_RS21710))

Genes: EC93001_RS25795, WP_000153902.1, WP_000891621.1, EC93001_RS02060, WP_001286577.1, EC93001_RS12340, EC93001_RS18095, WP_001302355.1, EC93001_RS21185, 1005481.3.3298_5.peg, 1005481.3.3304_7.peg, WP_000612040.1, EC93001_RS05810, WP_000951221.1, 1005481.3.4985.peg, EC93001_RS24330, EC93001_RS20830, EC93001_RS32125, 1005481.3.4921.peg, EC93001_RS14810, 1005481.3.4991.peg, EC93001_RS27885, 1005481.3.4803_18.peg, EC93001_RS19780, WP_000213028.1, WP_000534648.1, WP_000526515.1, WP_001130215.1, EC93001_RS19400, 1005481.3.2677_1.peg, 1005481.3.4542_1.peg, 1005481.3.618_4.peg, EC93001_RS26410, WP_001301705.1, EC93001_RS13255, WP_001237796.1, EC93001_RS04615, WP_000622104.1, WP_000624305.1, EC93001_RS19975, EC93001_RS21710, EC93001_RS14115

Subsystem: Methionine and cysteine metabolism